Sulfur metabolism in Komagataella pastoris
Subsystem of Pichia pastoris (Fxe/biomodels), a genome-scale metabolic model of Komagataella pastoris. It holds 7 reactions.

1. ATP:sulfate adenylyltransferase
   ATP + Sulfate -> Diphosphate + Adenylyl sulfate  (cytoplasm)

2. ATP:adenylylsulfate 3'-phosphotransferase
   ATP + Adenylyl sulfate -> ADP + 3'-Phosphoadenylyl sulfate  (cytoplasm)

3. adenosine 3',5'-bisphosphate,sulfite:oxidized-thioredoxin oxidoreductase (3'-phosphoadenosine-5'-phosphosulfate -forming)
   Thioredoxin + 3'-Phosphoadenylyl sulfate -> Sulfite + Thioredoxin disulfide + Adenosine 3',5'-bisphosphate  (cytoplasm)

4. hydrogen-sulfide:NADP+ oxidoreductase
   3 H+ + 3 NADPH + Sulfite -> 3 H2O + 3 NADP+ + Hydrogen sulfide  (cytoplasm)

5. Hydrogen-sulfide:ferredoxin oxidoreductase
   6 H+ + Sulfite + 6 Reduced ferredoxin -> 3 H2O + Hydrogen sulfide + 6 Oxidized ferredoxin  (cytoplasm)

6. Adenosine 3',5'-bisphosphate 3'-phosphohydrolase
   H2O + Adenosine 3',5'-bisphosphate -> Orthophosphate + AMP  (cytoplasm)

7. 3'-Phospho-5'-adenylyl sulfate 3'-phosphohydrolase
   H2O + 3'-Phosphoadenylyl sulfate -> Orthophosphate + Adenylyl sulfate  (cytoplasm)